Cardiolipin Biosynthesis CL(10:0/i-14:0/i-15:0/16:0) (SMP0181265)

Organism: Homo sapiens
Category: Metabolic

Summary
Cardiolipin (CL) is an important component of the inner mitochondrial membrane where it constitutes about 20% of the total lipid composition. It is essential for the optimal function of numerous enzymes that are involved in mitochondrial energy metabolism (Wikipedia). Cardiolipin biosynthesis occurs mainly in the mitochondria, but there also exists an alternative synthesis route for CDP-diacylglycerol that takes place in the endoplasmic reticulum. This second route may supplement this pathway. All membrane-localized enzymes are coloured dark green in the image. First, dihydroxyacetone phosphate (or glycerone phosphate) from glycolysis is used by the cytosolic enzyme glycerol-3-phosphate dehydrogenase [NAD(+)] to synthesize sn-glycerol 3-phosphate. Second, the mitochondrial outer membrane enzyme glycerol-3-phosphate acyltransferase esterifies an acyl-group to the sn-1 position of sn-glycerol 3-phosphate to form 1-acyl-sn-glycerol 3-phosphate (lysophosphatidic acid or LPA). Third, the enzyme 1-acyl-sn-glycerol-3-phosphate acyltransferase converts LPA into phosphatidic acid (PA or 1,2-diacyl-sn-glycerol 3-phosphate) by esterifying an acyl-group to the sn-2 position of the glycerol backbone. PA is then transferred to the inner mitochondrial membrane to continue cardiolipin synthesis. Fourth, magnesium-dependent phosphatidate cytidylyltransferase catalyzes the conversion of PA into CDP-diacylglycerol. Fifth, CDP-diacylglycerol--glycerol-3-phosphate 3-phosphatidyltransferase synthesizes phosphatidylglycerophosphate (PGP). Sixth, phosphatidylglycerophosphatase and protein-tyrosine phosphatase dephosphorylates PGP to form phosphatidylglycerol (PG). Last, cardiolipin synthase catalyzes the synthesis of cardiolipin by transferring a phosphatidyl group from a second CDP-diacylglycerol to PG. It requires a divalent metal cation cofactor.

Proteins
Glycerol-3-phosphate dehydrogenase [NAD(+)], cytoplasmic (GPD1, P21695); 1-Acyl-sn-glycerol-3-phosphate acyltransferase epsilon (AGPAT5, Q9NUQ2); Phosphatidate cytidylyltransferase 2 (CDS2, O95674); CDP-diacylglycerol--glycerol-3-phosphate 3-phosphatidyltransferase, mitochondrial (PGS1, Q32NB8); Phosphatidylglycerophosphatase and protein-tyrosine phosphatase 1 (PTPMT1, Q8WUK0); Cardiolipin synthase (CRLS1, Q9UJA2); Glycerol-3-phosphate acyltransferase

Genes in the diagram
GPAM

Metabolites
Coenzyme A; Cytidine monophosphate; Cytidine triphosphate; Decanoyl-CoA; Dihydroxyacetone phosphate; Glycerol 3-phosphate; Hydrogen Ion; Isotetradecanoyl-CoA; LysoPA(10:0/0:0); NAD; NADH; PA(10:0/i-14:0); PG(16:0/16:0); Phosphate; Pyrophosphate; Water

Reactions among these elements
1. Dihydroxyacetone phosphate + NADH => Glycerol 3-phosphate + NAD; catalysed by Glycerol-3-phosphate dehydrogenase [NAD(+)], cytoplasmic (GPD1)
2. Decanoyl-CoA + Glycerol 3-phosphate => Coenzyme A + LysoPA(10:0/0:0); catalysed by Glycerol-3-phosphate acyltransferase (GPAM), glycerol-3-phosphate acyltransferase
3. LysoPA(10:0/0:0) + Isotetradecanoyl-CoA => Coenzyme A + PA(10:0/i-14:0); catalysed by 1-Acyl-sn-glycerol-3-phosphate acyltransferase epsilon

References
PMID 16678169, PMID 21173190, PMID 22409430, PMID 16460752, PMID 24549054, PMID 7772607, PMID 14702039, PMID 17974005